lipid remodeling, cold stress in an organism or community that the file does not name (part 2 of 3)
Subsystem of Model Exported from COBRA Toolbox (emilpaulitz/PCM), a genome-scale metabolic model of an organism or community that the file does not name. It holds 304 reactions and 2 genes.

104. phytyl ester synthase (PES_pg147_EXP_2), EC 2.3.1.-
   [FA0705] CoA 18:3(9Z,12Z,15Z) [Linolenoyl-CoA] [chloroplastMembrane] + [GL0201] DG(18:3(9Z,12Z,15Z)/16:2(7Z,10Z)), prokaryotic [chloroplastMembrane] + 0.461399 prot_G00921 [chloroplast] => CoA [chloroplast] + [GL0301] TG(16:2(7Z,10Z)_18:3(9Z,12Z,15Z)_18:3(9Z,12Z,15Z)) [plastoglobuli]
   Genes: ATZin9_3G35740

105. phytyl ester synthase (PES_pg148_EXP_1), EC 2.3.1.-
   [FA0705] CoA 18:3(9Z,12Z,15Z) [Linolenoyl-CoA] [chloroplastMembrane] + [GL0201] DG(18:3(9Z,12Z,15Z)/16:3(7Z,10Z,13Z)), prokaryotic [chloroplastMembrane] + 0.459252 prot_G00207 [chloroplast] => CoA [chloroplast] + [GL0301] TG(16:3(7Z,10Z,13Z)_18:3(9Z,12Z,15Z)_18:3(9Z,12Z,15Z)) [plastoglobuli]
   Genes: ATZin9_1G50640

106. phytyl ester synthase (PES_pg148_EXP_2), EC 2.3.1.-
   [FA0705] CoA 18:3(9Z,12Z,15Z) [Linolenoyl-CoA] [chloroplastMembrane] + [GL0201] DG(18:3(9Z,12Z,15Z)/16:3(7Z,10Z,13Z)), prokaryotic [chloroplastMembrane] + 0.461399 prot_G00921 [chloroplast] => CoA [chloroplast] + [GL0301] TG(16:3(7Z,10Z,13Z)_18:3(9Z,12Z,15Z)_18:3(9Z,12Z,15Z)) [plastoglobuli]
   Genes: ATZin9_3G35740

107. phytyl ester synthase (PES_pg149_EXP_1), EC 2.3.1.-
   [FA0705] CoA 18:3(9Z,12Z,15Z) [Linolenoyl-CoA] [chloroplastMembrane] + [GL0201] DG(18:1(9Z)_18:2(9Z,12Z)) [chloroplastMembrane] + 0.459252 prot_G00207 [chloroplast] => CoA [chloroplast] + [GL0301] TG(18:1(9Z)_18:2(9Z,12Z)_18:3(9Z,12Z,15Z)) [plastoglobuli]
   Genes: ATZin9_1G50640

108. phytyl ester synthase (PES_pg149_EXP_2), EC 2.3.1.-
   [FA0705] CoA 18:3(9Z,12Z,15Z) [Linolenoyl-CoA] [chloroplastMembrane] + [GL0201] DG(18:1(9Z)_18:2(9Z,12Z)) [chloroplastMembrane] + 0.461399 prot_G00921 [chloroplast] => CoA [chloroplast] + [GL0301] TG(18:1(9Z)_18:2(9Z,12Z)_18:3(9Z,12Z,15Z)) [plastoglobuli]
   Genes: ATZin9_3G35740

109. phytyl ester synthase (PES_pg14_EXP_1), EC 2.3.1.-
   [FA0706] 16:0-acp [Hexadecanoyl-[acyl-carrier-protein]] [chloroplast] + [GL0201] DG(18:3(9Z,12Z,15Z)/16:2(7Z,10Z)), prokaryotic [chloroplastMembrane] + 0.459252 prot_G00207 [chloroplast] => holo-[acyl-carrier-protein] [chloroplast] + [GL0301] TG(16:0_16:2(7Z,10Z)_18:3(9Z,12Z,15Z)) [plastoglobuli]
   Genes: ATZin9_1G50640

110. phytyl ester synthase (PES_pg14_EXP_2), EC 2.3.1.-
   [FA0706] 16:0-acp [Hexadecanoyl-[acyl-carrier-protein]] [chloroplast] + [GL0201] DG(18:3(9Z,12Z,15Z)/16:2(7Z,10Z)), prokaryotic [chloroplastMembrane] + 0.461399 prot_G00921 [chloroplast] => holo-[acyl-carrier-protein] [chloroplast] + [GL0301] TG(16:0_16:2(7Z,10Z)_18:3(9Z,12Z,15Z)) [plastoglobuli]
   Genes: ATZin9_3G35740

111. phytyl ester synthase (PES_pg150_EXP_1), EC 2.3.1.-
   [FA0705] CoA 18:3(9Z,12Z,15Z) [Linolenoyl-CoA] [chloroplastMembrane] + [GL0201] DG(18:2(9Z,12Z)/18:2(9Z,12Z)) [chloroplastMembrane] + 0.459252 prot_G00207 [chloroplast] => CoA [chloroplast] + [GL0301] TG(18:2(9Z,12Z)_18:2(9Z,12Z)_18:3(9Z,12Z,15Z)) [plastoglobuli]
   Genes: ATZin9_1G50640

112. phytyl ester synthase (PES_pg150_EXP_2), EC 2.3.1.-
   [FA0705] CoA 18:3(9Z,12Z,15Z) [Linolenoyl-CoA] [chloroplastMembrane] + [GL0201] DG(18:2(9Z,12Z)/18:2(9Z,12Z)) [chloroplastMembrane] + 0.461399 prot_G00921 [chloroplast] => CoA [chloroplast] + [GL0301] TG(18:2(9Z,12Z)_18:2(9Z,12Z)_18:3(9Z,12Z,15Z)) [plastoglobuli]
   Genes: ATZin9_3G35740

113. phytyl ester synthase (PES_pg151_EXP_1), EC 2.3.1.-
   [FA0705] CoA 18:3(9Z,12Z,15Z) [Linolenoyl-CoA] [chloroplastMembrane] + [GL0201] DG(18:2(9Z,12Z)_18:3(9Z,12Z,15Z)) [chloroplastMembrane] + 0.459252 prot_G00207 [chloroplast] => CoA [chloroplast] + [GL0301] TG(18:2(9Z,12Z)_18:3(9Z,12Z,15Z)_18:3(9Z,12Z,15Z)) [plastoglobuli]
   Genes: ATZin9_1G50640

114. phytyl ester synthase (PES_pg151_EXP_2), EC 2.3.1.-
   [FA0705] CoA 18:3(9Z,12Z,15Z) [Linolenoyl-CoA] [chloroplastMembrane] + [GL0201] DG(18:2(9Z,12Z)_18:3(9Z,12Z,15Z)) [chloroplastMembrane] + 0.461399 prot_G00921 [chloroplast] => CoA [chloroplast] + [GL0301] TG(18:2(9Z,12Z)_18:3(9Z,12Z,15Z)_18:3(9Z,12Z,15Z)) [plastoglobuli]
   Genes: ATZin9_3G35740

115. phytyl ester synthase (PES_pg152_EXP_1), EC 2.3.1.-
   [FA0705] CoA 18:3(9Z,12Z,15Z) [Linolenoyl-CoA] [chloroplastMembrane] + [GL0201] DG(18:3(9Z,12Z,15Z)/18:3(9Z,12Z,15Z)) [chloroplastMembrane] + 0.459252 prot_G00207 [chloroplast] => CoA [chloroplast] + [GL0301] TG(18:3(9Z,12Z,15Z)/18:3(9Z,12Z,15Z)/18:3(9Z,12Z,15Z)) [plastoglobuli]
   Genes: ATZin9_1G50640

116. phytyl ester synthase (PES_pg152_EXP_2), EC 2.3.1.-
   [FA0705] CoA 18:3(9Z,12Z,15Z) [Linolenoyl-CoA] [chloroplastMembrane] + [GL0201] DG(18:3(9Z,12Z,15Z)/18:3(9Z,12Z,15Z)) [chloroplastMembrane] + 0.461399 prot_G00921 [chloroplast] => CoA [chloroplast] + [GL0301] TG(18:3(9Z,12Z,15Z)/18:3(9Z,12Z,15Z)/18:3(9Z,12Z,15Z)) [plastoglobuli]
   Genes: ATZin9_3G35740

117. phytyl ester synthase (PES_pg15_EXP_1), EC 2.3.1.-
   [FA0706] 16:0-acp [Hexadecanoyl-[acyl-carrier-protein]] [chloroplast] + [GL0201] DG(18:3(9Z,12Z,15Z)/16:3(7Z,10Z,13Z)), prokaryotic [chloroplastMembrane] + 0.459252 prot_G00207 [chloroplast] => holo-[acyl-carrier-protein] [chloroplast] + [GL0301] TG(16:0_16:3(7Z,10Z,13Z)_18:3(9Z,12Z,15Z)) [plastoglobuli]
   Genes: ATZin9_1G50640

118. phytyl ester synthase (PES_pg15_EXP_2), EC 2.3.1.-
   [FA0706] 16:0-acp [Hexadecanoyl-[acyl-carrier-protein]] [chloroplast] + [GL0201] DG(18:3(9Z,12Z,15Z)/16:3(7Z,10Z,13Z)), prokaryotic [chloroplastMembrane] + 0.461399 prot_G00921 [chloroplast] => holo-[acyl-carrier-protein] [chloroplast] + [GL0301] TG(16:0_16:3(7Z,10Z,13Z)_18:3(9Z,12Z,15Z)) [plastoglobuli]
   Genes: ATZin9_3G35740

119. phytyl ester synthase (PES_pg16_EXP_1), EC 2.3.1.-
   [FA0706] 16:0-acp [Hexadecanoyl-[acyl-carrier-protein]] [chloroplast] + [GL0201] DG(18:1(9Z)_18:2(9Z,12Z)) [chloroplastMembrane] + 0.459252 prot_G00207 [chloroplast] => holo-[acyl-carrier-protein] [chloroplast] + [GL0301] TG(16:0_18:1(9Z)_18:2(9Z,12Z)) [plastoglobuli]
   Genes: ATZin9_1G50640

120. phytyl ester synthase (PES_pg16_EXP_2), EC 2.3.1.-
   [FA0706] 16:0-acp [Hexadecanoyl-[acyl-carrier-protein]] [chloroplast] + [GL0201] DG(18:1(9Z)_18:2(9Z,12Z)) [chloroplastMembrane] + 0.461399 prot_G00921 [chloroplast] => holo-[acyl-carrier-protein] [chloroplast] + [GL0301] TG(16:0_18:1(9Z)_18:2(9Z,12Z)) [plastoglobuli]
   Genes: ATZin9_3G35740

121. phytyl ester synthase (PES_pg17_EXP_1), EC 2.3.1.-
   [FA0706] 16:0-acp [Hexadecanoyl-[acyl-carrier-protein]] [chloroplast] + [GL0201] DG(18:2(9Z,12Z)/18:2(9Z,12Z)) [chloroplastMembrane] + 0.459252 prot_G00207 [chloroplast] => holo-[acyl-carrier-protein] [chloroplast] + [GL0301] TG(18:2(9Z,12Z)/18:2(9Z,12Z)/16:0) [plastoglobuli]
   Genes: ATZin9_1G50640

122. phytyl ester synthase (PES_pg17_EXP_2), EC 2.3.1.-
   [FA0706] 16:0-acp [Hexadecanoyl-[acyl-carrier-protein]] [chloroplast] + [GL0201] DG(18:2(9Z,12Z)/18:2(9Z,12Z)) [chloroplastMembrane] + 0.461399 prot_G00921 [chloroplast] => holo-[acyl-carrier-protein] [chloroplast] + [GL0301] TG(18:2(9Z,12Z)/18:2(9Z,12Z)/16:0) [plastoglobuli]
   Genes: ATZin9_3G35740

123. phytyl ester synthase (PES_pg18_EXP_1), EC 2.3.1.-
   [FA0706] 16:0-acp [Hexadecanoyl-[acyl-carrier-protein]] [chloroplast] + [GL0201] DG(18:2(9Z,12Z)_18:3(9Z,12Z,15Z)) [chloroplastMembrane] + 0.459252 prot_G00207 [chloroplast] => holo-[acyl-carrier-protein] [chloroplast] + [GL0301] TG(16:0_18:2(9Z,12Z)_18:3(9Z,12Z,15Z)) [plastoglobuli]
   Genes: ATZin9_1G50640

124. phytyl ester synthase (PES_pg18_EXP_2), EC 2.3.1.-
   [FA0706] 16:0-acp [Hexadecanoyl-[acyl-carrier-protein]] [chloroplast] + [GL0201] DG(18:2(9Z,12Z)_18:3(9Z,12Z,15Z)) [chloroplastMembrane] + 0.461399 prot_G00921 [chloroplast] => holo-[acyl-carrier-protein] [chloroplast] + [GL0301] TG(16:0_18:2(9Z,12Z)_18:3(9Z,12Z,15Z)) [plastoglobuli]
   Genes: ATZin9_3G35740

125. phytyl ester synthase (PES_pg19_EXP_1), EC 2.3.1.-
   [FA0706] 16:0-acp [Hexadecanoyl-[acyl-carrier-protein]] [chloroplast] + [GL0201] DG(18:3(9Z,12Z,15Z)/18:3(9Z,12Z,15Z)) [chloroplastMembrane] + 0.459252 prot_G00207 [chloroplast] => holo-[acyl-carrier-protein] [chloroplast] + [GL0301] TG(16:0_18:3(9Z,12Z,15Z)_18:3(9Z,12Z,15Z)) [plastoglobuli]
   Genes: ATZin9_1G50640

126. phytyl ester synthase (PES_pg19_EXP_2), EC 2.3.1.-
   [FA0706] 16:0-acp [Hexadecanoyl-[acyl-carrier-protein]] [chloroplast] + [GL0201] DG(18:3(9Z,12Z,15Z)/18:3(9Z,12Z,15Z)) [chloroplastMembrane] + 0.461399 prot_G00921 [chloroplast] => holo-[acyl-carrier-protein] [chloroplast] + [GL0301] TG(16:0_18:3(9Z,12Z,15Z)_18:3(9Z,12Z,15Z)) [plastoglobuli]
   Genes: ATZin9_3G35740

127. phytyl ester synthase (PES_pg1_EXP_1), EC 2.3.1.-
   [FA0706] 16:0-acp [Hexadecanoyl-[acyl-carrier-protein]] [chloroplast] + [GL0201] DG(16:0/16:0) [chloroplastMembrane] + 0.459252 prot_G00207 [chloroplast] => holo-[acyl-carrier-protein] [chloroplast] + [GL0301] TG(16:0/16:0/16:0) [plastoglobuli]
   Genes: ATZin9_1G50640

128. phytyl ester synthase (PES_pg1_EXP_2), EC 2.3.1.-
   [FA0706] 16:0-acp [Hexadecanoyl-[acyl-carrier-protein]] [chloroplast] + [GL0201] DG(16:0/16:0) [chloroplastMembrane] + 0.461399 prot_G00921 [chloroplast] => holo-[acyl-carrier-protein] [chloroplast] + [GL0301] TG(16:0/16:0/16:0) [plastoglobuli]
   Genes: ATZin9_3G35740

129. phytyl ester synthase (PES_pg20_EXP_1), EC 2.3.1.-
   [FA0705] CoA 16:1(7Z) [cis-hexadec-7-enoyl-CoA] [chloroplastMembrane] + [GL0201] DG(16:0/16:0) [chloroplastMembrane] + 0.459252 prot_G00207 [chloroplast] => CoA [chloroplast] + [GL0301] TG(16:0_16:0_16:1(7Z)) [plastoglobuli]
   Genes: ATZin9_1G50640

130. phytyl ester synthase (PES_pg20_EXP_2), EC 2.3.1.-
   [FA0705] CoA 16:1(7Z) [cis-hexadec-7-enoyl-CoA] [chloroplastMembrane] + [GL0201] DG(16:0/16:0) [chloroplastMembrane] + 0.461399 prot_G00921 [chloroplast] => CoA [chloroplast] + [GL0301] TG(16:0_16:0_16:1(7Z)) [plastoglobuli]
   Genes: ATZin9_3G35740

131. phytyl ester synthase (PES_pg21_EXP_1), EC 2.3.1.-
   [FA0705] CoA 16:1(7Z) [cis-hexadec-7-enoyl-CoA] [chloroplastMembrane] + [GL0201] DG(16:1(7Z)_16:0) [chloroplastMembrane] + 0.459252 prot_G00207 [chloroplast] => CoA [chloroplast] + [GL0301] TG(16:0_16:1(7Z)_16:1(7Z)) [plastoglobuli]
   Genes: ATZin9_1G50640

132. phytyl ester synthase (PES_pg21_EXP_2), EC 2.3.1.-
   [FA0705] CoA 16:1(7Z) [cis-hexadec-7-enoyl-CoA] [chloroplastMembrane] + [GL0201] DG(16:1(7Z)_16:0) [chloroplastMembrane] + 0.461399 prot_G00921 [chloroplast] => CoA [chloroplast] + [GL0301] TG(16:0_16:1(7Z)_16:1(7Z)) [plastoglobuli]
   Genes: ATZin9_3G35740

133. phytyl ester synthase (PES_pg22_EXP_1), EC 2.3.1.-
   [FA0705] CoA 16:1(7Z) [cis-hexadec-7-enoyl-CoA] [chloroplastMembrane] + [GL0201] DG(16:1(7Z)/16:1(7Z)) [chloroplastMembrane] + 0.459252 prot_G00207 [chloroplast] => CoA [chloroplast] + [GL0301] TG(16:1(7Z)/16:1(7Z)/16:1(7Z)) [plastoglobuli]
   Genes: ATZin9_1G50640

134. phytyl ester synthase (PES_pg22_EXP_2), EC 2.3.1.-
   [FA0705] CoA 16:1(7Z) [cis-hexadec-7-enoyl-CoA] [chloroplastMembrane] + [GL0201] DG(16:1(7Z)/16:1(7Z)) [chloroplastMembrane] + 0.461399 prot_G00921 [chloroplast] => CoA [chloroplast] + [GL0301] TG(16:1(7Z)/16:1(7Z)/16:1(7Z)) [plastoglobuli]
   Genes: ATZin9_3G35740

135. phytyl ester synthase (PES_pg23_EXP_1), EC 2.3.1.-
   [FA0705] CoA 16:1(7Z) [cis-hexadec-7-enoyl-CoA] [chloroplastMembrane] + [GL0201] DG(16:1(7Z)_16:2(7Z,10Z)) [chloroplastMembrane] + 0.459252 prot_G00207 [chloroplast] => CoA [chloroplast] + [GL0301] TG(16:1(7Z)_16:1(7Z)_16:2(7Z,10Z)) [plastoglobuli]
   Genes: ATZin9_1G50640

136. phytyl ester synthase (PES_pg23_EXP_2), EC 2.3.1.-
   [FA0705] CoA 16:1(7Z) [cis-hexadec-7-enoyl-CoA] [chloroplastMembrane] + [GL0201] DG(16:1(7Z)_16:2(7Z,10Z)) [chloroplastMembrane] + 0.461399 prot_G00921 [chloroplast] => CoA [chloroplast] + [GL0301] TG(16:1(7Z)_16:1(7Z)_16:2(7Z,10Z)) [plastoglobuli]
   Genes: ATZin9_3G35740

137. phytyl ester synthase (PES_pg24_EXP_1), EC 2.3.1.-
   [FA0705] CoA 16:1(7Z) [cis-hexadec-7-enoyl-CoA] [chloroplastMembrane] + [GL0201] DG(16:2(7Z,10Z)/16:2(7Z,10Z)) [chloroplastMembrane] + 0.459252 prot_G00207 [chloroplast] => CoA [chloroplast] + [GL0301] TG(16:1(7Z)_16:2(7Z,10Z)_16:2(7Z,10Z)) [plastoglobuli]
   Genes: ATZin9_1G50640

138. phytyl ester synthase (PES_pg24_EXP_2), EC 2.3.1.-
   [FA0705] CoA 16:1(7Z) [cis-hexadec-7-enoyl-CoA] [chloroplastMembrane] + [GL0201] DG(16:2(7Z,10Z)/16:2(7Z,10Z)) [chloroplastMembrane] + 0.461399 prot_G00921 [chloroplast] => CoA [chloroplast] + [GL0301] TG(16:1(7Z)_16:2(7Z,10Z)_16:2(7Z,10Z)) [plastoglobuli]
   Genes: ATZin9_3G35740

139. phytyl ester synthase (PES_pg25_EXP_1), EC 2.3.1.-
   [FA0705] CoA 16:1(7Z) [cis-hexadec-7-enoyl-CoA] [chloroplastMembrane] + [GL0201] DG(16:2(7Z,10Z)/16:3(7Z,10Z,13Z)) [chloroplastMembrane] + 0.459252 prot_G00207 [chloroplast] => CoA [chloroplast] + [GL0301] TG(16:1(7Z)_16:2(7Z,10Z)_16:3(7Z,10Z,13Z)) [plastoglobuli]
   Genes: ATZin9_1G50640

140. phytyl ester synthase (PES_pg25_EXP_2), EC 2.3.1.-
   [FA0705] CoA 16:1(7Z) [cis-hexadec-7-enoyl-CoA] [chloroplastMembrane] + [GL0201] DG(16:2(7Z,10Z)/16:3(7Z,10Z,13Z)) [chloroplastMembrane] + 0.461399 prot_G00921 [chloroplast] => CoA [chloroplast] + [GL0301] TG(16:1(7Z)_16:2(7Z,10Z)_16:3(7Z,10Z,13Z)) [plastoglobuli]
   Genes: ATZin9_3G35740

141. phytyl ester synthase (PES_pg26_EXP_1), EC 2.3.1.-
   [FA0705] CoA 16:1(7Z) [cis-hexadec-7-enoyl-CoA] [chloroplastMembrane] + [GL0201] DG(18:1(9Z)/16:0), prokaryotic [chloroplastMembrane] + 0.459252 prot_G00207 [chloroplast] => CoA [chloroplast] + [GL0301] TG(16:0_16:1(7Z)_18:1(9Z)) [plastoglobuli]
   Genes: ATZin9_1G50640

142. phytyl ester synthase (PES_pg26_EXP_2), EC 2.3.1.-
   [FA0705] CoA 16:1(7Z) [cis-hexadec-7-enoyl-CoA] [chloroplastMembrane] + [GL0201] DG(18:1(9Z)/16:0), prokaryotic [chloroplastMembrane] + 0.461399 prot_G00921 [chloroplast] => CoA [chloroplast] + [GL0301] TG(16:0_16:1(7Z)_18:1(9Z)) [plastoglobuli]
   Genes: ATZin9_3G35740

143. phytyl ester synthase (PES_pg27_EXP_1), EC 2.3.1.-
   [FA0705] CoA 16:1(7Z) [cis-hexadec-7-enoyl-CoA] [chloroplastMembrane] + [GL0201] DG(18:1(9Z)/16:1(7Z)), prokaryotic [chloroplastMembrane] + 0.459252 prot_G00207 [chloroplast] => CoA [chloroplast] + [GL0301] TG(16:1(7Z)_16:1(7Z)_18:1(9Z)) [plastoglobuli]
   Genes: ATZin9_1G50640

144. phytyl ester synthase (PES_pg27_EXP_2), EC 2.3.1.-
   [FA0705] CoA 16:1(7Z) [cis-hexadec-7-enoyl-CoA] [chloroplastMembrane] + [GL0201] DG(18:1(9Z)/16:1(7Z)), prokaryotic [chloroplastMembrane] + 0.461399 prot_G00921 [chloroplast] => CoA [chloroplast] + [GL0301] TG(16:1(7Z)_16:1(7Z)_18:1(9Z)) [plastoglobuli]
   Genes: ATZin9_3G35740

145. phytyl ester synthase (PES_pg28_EXP_1), EC 2.3.1.-
   [FA0705] CoA 16:1(7Z) [cis-hexadec-7-enoyl-CoA] [chloroplastMembrane] + [GL0201] DG(16:0/18:3(9Z,12Z,15Z)), eukaryotic [chloroplastMembrane] + 0.459252 prot_G00207 [chloroplast] => CoA [chloroplast] + [GL0301] TG(16:0_16:1(7Z)_18:3(9Z,12Z,15Z)) [plastoglobuli]
   Genes: ATZin9_1G50640

146. phytyl ester synthase (PES_pg28_EXP_2), EC 2.3.1.-
   [FA0705] CoA 16:1(7Z) [cis-hexadec-7-enoyl-CoA] [chloroplastMembrane] + [GL0201] DG(16:0/18:3(9Z,12Z,15Z)), eukaryotic [chloroplastMembrane] + 0.461399 prot_G00921 [chloroplast] => CoA [chloroplast] + [GL0301] TG(16:0_16:1(7Z)_18:3(9Z,12Z,15Z)) [plastoglobuli]
   Genes: ATZin9_3G35740

147. phytyl ester synthase (PES_pg29_EXP_1), EC 2.3.1.-
   [FA0705] CoA 16:1(7Z) [cis-hexadec-7-enoyl-CoA] [chloroplastMembrane] + [GL0201] DG(18:1(9Z)/16:2(7Z,10Z)), prokaryotic [chloroplastMembrane] + 0.459252 prot_G00207 [chloroplast] => CoA [chloroplast] + [GL0301] TG(16:1(7Z)_16:2(7Z,10Z)_18:1(9Z)) [plastoglobuli]
   Genes: ATZin9_1G50640

148. phytyl ester synthase (PES_pg29_EXP_2), EC 2.3.1.-
   [FA0705] CoA 16:1(7Z) [cis-hexadec-7-enoyl-CoA] [chloroplastMembrane] + [GL0201] DG(18:1(9Z)/16:2(7Z,10Z)), prokaryotic [chloroplastMembrane] + 0.461399 prot_G00921 [chloroplast] => CoA [chloroplast] + [GL0301] TG(16:1(7Z)_16:2(7Z,10Z)_18:1(9Z)) [plastoglobuli]
   Genes: ATZin9_3G35740

149. phytyl ester synthase (PES_pg2_EXP_1), EC 2.3.1.-
   [FA0706] 16:0-acp [Hexadecanoyl-[acyl-carrier-protein]] [chloroplast] + [GL0201] DG(16:1(7Z)_16:0) [chloroplastMembrane] + 0.459252 prot_G00207 [chloroplast] => holo-[acyl-carrier-protein] [chloroplast] + [GL0301] TG(16:0_16:0_16:1(7Z)) [plastoglobuli]
   Genes: ATZin9_1G50640

150. phytyl ester synthase (PES_pg2_EXP_2), EC 2.3.1.-
   [FA0706] 16:0-acp [Hexadecanoyl-[acyl-carrier-protein]] [chloroplast] + [GL0201] DG(16:1(7Z)_16:0) [chloroplastMembrane] + 0.461399 prot_G00921 [chloroplast] => holo-[acyl-carrier-protein] [chloroplast] + [GL0301] TG(16:0_16:0_16:1(7Z)) [plastoglobuli]
   Genes: ATZin9_3G35740

151. phytyl ester synthase (PES_pg30_EXP_1), EC 2.3.1.-
   [FA0705] CoA 16:1(7Z) [cis-hexadec-7-enoyl-CoA] [chloroplastMembrane] + [GL0201] DG(18:2(9Z,12Z)/16:1(7Z)), prokaryotic [chloroplastMembrane] + 0.459252 prot_G00207 [chloroplast] => CoA [chloroplast] + [GL0301] TG(16:1(7Z)_16:1(7Z)_18:2(9Z,12Z)) [plastoglobuli]
   Genes: ATZin9_1G50640

152. phytyl ester synthase (PES_pg30_EXP_2), EC 2.3.1.-
   [FA0705] CoA 16:1(7Z) [cis-hexadec-7-enoyl-CoA] [chloroplastMembrane] + [GL0201] DG(18:2(9Z,12Z)/16:1(7Z)), prokaryotic [chloroplastMembrane] + 0.461399 prot_G00921 [chloroplast] => CoA [chloroplast] + [GL0301] TG(16:1(7Z)_16:1(7Z)_18:2(9Z,12Z)) [plastoglobuli]
   Genes: ATZin9_3G35740

153. phytyl ester synthase (PES_pg31_EXP_1), EC 2.3.1.-
   [FA0705] CoA 16:1(7Z) [cis-hexadec-7-enoyl-CoA] [chloroplastMembrane] + [GL0201] DG(18:2(9Z,12Z)/16:2(7Z,10Z)), prokaryotic [chloroplastMembrane] + 0.459252 prot_G00207 [chloroplast] => CoA [chloroplast] + [GL0301] TG(16:1(7Z)_16:2(7Z,10Z)_18:2(9Z,12Z)) [plastoglobuli]
   Genes: ATZin9_1G50640

154. phytyl ester synthase (PES_pg31_EXP_2), EC 2.3.1.-
   [FA0705] CoA 16:1(7Z) [cis-hexadec-7-enoyl-CoA] [chloroplastMembrane] + [GL0201] DG(18:2(9Z,12Z)/16:2(7Z,10Z)), prokaryotic [chloroplastMembrane] + 0.461399 prot_G00921 [chloroplast] => CoA [chloroplast] + [GL0301] TG(16:1(7Z)_16:2(7Z,10Z)_18:2(9Z,12Z)) [plastoglobuli]
   Genes: ATZin9_3G35740

155. phytyl ester synthase (PES_pg32_EXP_1), EC 2.3.1.-
   [FA0705] CoA 16:1(7Z) [cis-hexadec-7-enoyl-CoA] [chloroplastMembrane] + [GL0201] DG(18:2(9Z,12Z)/16:3(7Z,10Z,13Z)), prokaryotic [chloroplastMembrane] + 0.459252 prot_G00207 [chloroplast] => CoA [chloroplast] + [GL0301] TG(16:1(7Z)_16:3(7Z,10Z,13Z)_18:2(9Z,12Z)) [plastoglobuli]
   Genes: ATZin9_1G50640

156. phytyl ester synthase (PES_pg32_EXP_2), EC 2.3.1.-
   [FA0705] CoA 16:1(7Z) [cis-hexadec-7-enoyl-CoA] [chloroplastMembrane] + [GL0201] DG(18:2(9Z,12Z)/16:3(7Z,10Z,13Z)), prokaryotic [chloroplastMembrane] + 0.461399 prot_G00921 [chloroplast] => CoA [chloroplast] + [GL0301] TG(16:1(7Z)_16:3(7Z,10Z,13Z)_18:2(9Z,12Z)) [plastoglobuli]
   Genes: ATZin9_3G35740

157. phytyl ester synthase (PES_pg33_EXP_1), EC 2.3.1.-
   [FA0705] CoA 16:1(7Z) [cis-hexadec-7-enoyl-CoA] [chloroplastMembrane] + [GL0201] DG(18:3(9Z,12Z,15Z)/16:2(7Z,10Z)), prokaryotic [chloroplastMembrane] + 0.459252 prot_G00207 [chloroplast] => CoA [chloroplast] + [GL0301] TG(16:1(7Z)_16:2(7Z,10Z)_18:3(9Z,12Z,15Z)) [plastoglobuli]
   Genes: ATZin9_1G50640

158. phytyl ester synthase (PES_pg33_EXP_2), EC 2.3.1.-
   [FA0705] CoA 16:1(7Z) [cis-hexadec-7-enoyl-CoA] [chloroplastMembrane] + [GL0201] DG(18:3(9Z,12Z,15Z)/16:2(7Z,10Z)), prokaryotic [chloroplastMembrane] + 0.461399 prot_G00921 [chloroplast] => CoA [chloroplast] + [GL0301] TG(16:1(7Z)_16:2(7Z,10Z)_18:3(9Z,12Z,15Z)) [plastoglobuli]
   Genes: ATZin9_3G35740

159. phytyl ester synthase (PES_pg34_EXP_1), EC 2.3.1.-
   [FA0705] CoA 16:1(7Z) [cis-hexadec-7-enoyl-CoA] [chloroplastMembrane] + [GL0201] DG(18:3(9Z,12Z,15Z)/16:3(7Z,10Z,13Z)), prokaryotic [chloroplastMembrane] + 0.459252 prot_G00207 [chloroplast] => CoA [chloroplast] + [GL0301] TG(18:3(9Z,12Z,15Z)/16:3(7Z,10Z,13Z)/16:1(7Z)) [plastoglobuli]
   Genes: ATZin9_1G50640

160. phytyl ester synthase (PES_pg34_EXP_2), EC 2.3.1.-
   [FA0705] CoA 16:1(7Z) [cis-hexadec-7-enoyl-CoA] [chloroplastMembrane] + [GL0201] DG(18:3(9Z,12Z,15Z)/16:3(7Z,10Z,13Z)), prokaryotic [chloroplastMembrane] + 0.461399 prot_G00921 [chloroplast] => CoA [chloroplast] + [GL0301] TG(18:3(9Z,12Z,15Z)/16:3(7Z,10Z,13Z)/16:1(7Z)) [plastoglobuli]
   Genes: ATZin9_3G35740

161. phytyl ester synthase (PES_pg35_EXP_1), EC 2.3.1.-
   [FA0705] CoA 16:1(7Z) [cis-hexadec-7-enoyl-CoA] [chloroplastMembrane] + [GL0201] DG(18:1(9Z)_18:2(9Z,12Z)) [chloroplastMembrane] + 0.459252 prot_G00207 [chloroplast] => CoA [chloroplast] + [GL0301] TG(16:1(7Z)_18:1(9Z)_18:2(9Z,12Z)) [plastoglobuli]
   Genes: ATZin9_1G50640

162. phytyl ester synthase (PES_pg35_EXP_2), EC 2.3.1.-
   [FA0705] CoA 16:1(7Z) [cis-hexadec-7-enoyl-CoA] [chloroplastMembrane] + [GL0201] DG(18:1(9Z)_18:2(9Z,12Z)) [chloroplastMembrane] + 0.461399 prot_G00921 [chloroplast] => CoA [chloroplast] + [GL0301] TG(16:1(7Z)_18:1(9Z)_18:2(9Z,12Z)) [plastoglobuli]
   Genes: ATZin9_3G35740

163. phytyl ester synthase (PES_pg36_EXP_1), EC 2.3.1.-
   [FA0705] CoA 16:1(7Z) [cis-hexadec-7-enoyl-CoA] [chloroplastMembrane] + [GL0201] DG(18:2(9Z,12Z)/18:2(9Z,12Z)) [chloroplastMembrane] + 0.459252 prot_G00207 [chloroplast] => CoA [chloroplast] + [GL0301] TG(16:1(7Z)_18:2(9Z,12Z)_18:2(9Z,12Z)) [plastoglobuli]
   Genes: ATZin9_1G50640

164. phytyl ester synthase (PES_pg36_EXP_2), EC 2.3.1.-
   [FA0705] CoA 16:1(7Z) [cis-hexadec-7-enoyl-CoA] [chloroplastMembrane] + [GL0201] DG(18:2(9Z,12Z)/18:2(9Z,12Z)) [chloroplastMembrane] + 0.461399 prot_G00921 [chloroplast] => CoA [chloroplast] + [GL0301] TG(16:1(7Z)_18:2(9Z,12Z)_18:2(9Z,12Z)) [plastoglobuli]
   Genes: ATZin9_3G35740

165. phytyl ester synthase (PES_pg37_EXP_1), EC 2.3.1.-
   [FA0705] CoA 16:1(7Z) [cis-hexadec-7-enoyl-CoA] [chloroplastMembrane] + [GL0201] DG(18:2(9Z,12Z)_18:3(9Z,12Z,15Z)) [chloroplastMembrane] + 0.459252 prot_G00207 [chloroplast] => CoA [chloroplast] + [GL0301] TG(16:1(7Z)_18:2(9Z,12Z)_18:3(9Z,12Z,15Z)) [plastoglobuli]
   Genes: ATZin9_1G50640

166. phytyl ester synthase (PES_pg37_EXP_2), EC 2.3.1.-
   [FA0705] CoA 16:1(7Z) [cis-hexadec-7-enoyl-CoA] [chloroplastMembrane] + [GL0201] DG(18:2(9Z,12Z)_18:3(9Z,12Z,15Z)) [chloroplastMembrane] + 0.461399 prot_G00921 [chloroplast] => CoA [chloroplast] + [GL0301] TG(16:1(7Z)_18:2(9Z,12Z)_18:3(9Z,12Z,15Z)) [plastoglobuli]
   Genes: ATZin9_3G35740

167. phytyl ester synthase (PES_pg38_EXP_1), EC 2.3.1.-
   [FA0705] CoA 16:1(7Z) [cis-hexadec-7-enoyl-CoA] [chloroplastMembrane] + [GL0201] DG(18:3(9Z,12Z,15Z)/18:3(9Z,12Z,15Z)) [chloroplastMembrane] + 0.459252 prot_G00207 [chloroplast] => CoA [chloroplast] + [GL0301] TG(18:3(9Z,12Z,15Z)/18:3(9Z,12Z,15Z)/16:1(7Z)) [plastoglobuli]
   Genes: ATZin9_1G50640

168. phytyl ester synthase (PES_pg38_EXP_2), EC 2.3.1.-
   [FA0705] CoA 16:1(7Z) [cis-hexadec-7-enoyl-CoA] [chloroplastMembrane] + [GL0201] DG(18:3(9Z,12Z,15Z)/18:3(9Z,12Z,15Z)) [chloroplastMembrane] + 0.461399 prot_G00921 [chloroplast] => CoA [chloroplast] + [GL0301] TG(18:3(9Z,12Z,15Z)/18:3(9Z,12Z,15Z)/16:1(7Z)) [plastoglobuli]
   Genes: ATZin9_3G35740

169. phytyl ester synthase (PES_pg39_EXP_1), EC 2.3.1.-
   [FA0705] CoA 16:2(7Z,10Z) [(7Z,10Z)-Hexadecadienoyl-CoA] [chloroplastMembrane] + [GL0201] DG(16:0/16:0) [chloroplastMembrane] + 0.459252 prot_G00207 [chloroplast] => CoA [chloroplast] + [GL0301] TG(16:0/16:0/16:2(7Z,10Z)) [plastoglobuli]
   Genes: ATZin9_1G50640

170. phytyl ester synthase (PES_pg39_EXP_2), EC 2.3.1.-
   [FA0705] CoA 16:2(7Z,10Z) [(7Z,10Z)-Hexadecadienoyl-CoA] [chloroplastMembrane] + [GL0201] DG(16:0/16:0) [chloroplastMembrane] + 0.461399 prot_G00921 [chloroplast] => CoA [chloroplast] + [GL0301] TG(16:0/16:0/16:2(7Z,10Z)) [plastoglobuli]
   Genes: ATZin9_3G35740

171. phytyl ester synthase (PES_pg3_EXP_1), EC 2.3.1.-
   [FA0706] 16:0-acp [Hexadecanoyl-[acyl-carrier-protein]] [chloroplast] + [GL0201] DG(16:1(7Z)/16:1(7Z)) [chloroplastMembrane] + 0.459252 prot_G00207 [chloroplast] => holo-[acyl-carrier-protein] [chloroplast] + [GL0301] TG(16:0_16:1(7Z)_16:1(7Z)) [plastoglobuli]
   Genes: ATZin9_1G50640

172. phytyl ester synthase (PES_pg3_EXP_2), EC 2.3.1.-
   [FA0706] 16:0-acp [Hexadecanoyl-[acyl-carrier-protein]] [chloroplast] + [GL0201] DG(16:1(7Z)/16:1(7Z)) [chloroplastMembrane] + 0.461399 prot_G00921 [chloroplast] => holo-[acyl-carrier-protein] [chloroplast] + [GL0301] TG(16:0_16:1(7Z)_16:1(7Z)) [plastoglobuli]
   Genes: ATZin9_3G35740

173. phytyl ester synthase (PES_pg40_EXP_1), EC 2.3.1.-
   [FA0705] CoA 16:2(7Z,10Z) [(7Z,10Z)-Hexadecadienoyl-CoA] [chloroplastMembrane] + [GL0201] DG(16:1(7Z)_16:0) [chloroplastMembrane] + 0.459252 prot_G00207 [chloroplast] => CoA [chloroplast] + [GL0301] TG(16:0_16:1(7Z)_16:2(7Z,10Z)) [plastoglobuli]
   Genes: ATZin9_1G50640

174. phytyl ester synthase (PES_pg40_EXP_2), EC 2.3.1.-
   [FA0705] CoA 16:2(7Z,10Z) [(7Z,10Z)-Hexadecadienoyl-CoA] [chloroplastMembrane] + [GL0201] DG(16:1(7Z)_16:0) [chloroplastMembrane] + 0.461399 prot_G00921 [chloroplast] => CoA [chloroplast] + [GL0301] TG(16:0_16:1(7Z)_16:2(7Z,10Z)) [plastoglobuli]
   Genes: ATZin9_3G35740

175. phytyl ester synthase (PES_pg41_EXP_1), EC 2.3.1.-
   [FA0705] CoA 16:2(7Z,10Z) [(7Z,10Z)-Hexadecadienoyl-CoA] [chloroplastMembrane] + [GL0201] DG(16:1(7Z)/16:1(7Z)) [chloroplastMembrane] + 0.459252 prot_G00207 [chloroplast] => CoA [chloroplast] + [GL0301] TG(16:1(7Z)_16:1(7Z)_16:2(7Z,10Z)) [plastoglobuli]
   Genes: ATZin9_1G50640

176. phytyl ester synthase (PES_pg41_EXP_2), EC 2.3.1.-
   [FA0705] CoA 16:2(7Z,10Z) [(7Z,10Z)-Hexadecadienoyl-CoA] [chloroplastMembrane] + [GL0201] DG(16:1(7Z)/16:1(7Z)) [chloroplastMembrane] + 0.461399 prot_G00921 [chloroplast] => CoA [chloroplast] + [GL0301] TG(16:1(7Z)_16:1(7Z)_16:2(7Z,10Z)) [plastoglobuli]
   Genes: ATZin9_3G35740

177. phytyl ester synthase (PES_pg42_EXP_1), EC 2.3.1.-
   [FA0705] CoA 16:2(7Z,10Z) [(7Z,10Z)-Hexadecadienoyl-CoA] [chloroplastMembrane] + [GL0201] DG(16:1(7Z)_16:2(7Z,10Z)) [chloroplastMembrane] + 0.459252 prot_G00207 [chloroplast] => CoA [chloroplast] + [GL0301] TG(16:1(7Z)_16:2(7Z,10Z)_16:2(7Z,10Z)) [plastoglobuli]
   Genes: ATZin9_1G50640

178. phytyl ester synthase (PES_pg42_EXP_2), EC 2.3.1.-
   [FA0705] CoA 16:2(7Z,10Z) [(7Z,10Z)-Hexadecadienoyl-CoA] [chloroplastMembrane] + [GL0201] DG(16:1(7Z)_16:2(7Z,10Z)) [chloroplastMembrane] + 0.461399 prot_G00921 [chloroplast] => CoA [chloroplast] + [GL0301] TG(16:1(7Z)_16:2(7Z,10Z)_16:2(7Z,10Z)) [plastoglobuli]
   Genes: ATZin9_3G35740

179. phytyl ester synthase (PES_pg43_EXP_1), EC 2.3.1.-
   [FA0705] CoA 16:2(7Z,10Z) [(7Z,10Z)-Hexadecadienoyl-CoA] [chloroplastMembrane] + [GL0201] DG(16:2(7Z,10Z)/16:2(7Z,10Z)) [chloroplastMembrane] + 0.459252 prot_G00207 [chloroplast] => CoA [chloroplast] + [GL0301] TG(16:2(7Z,10Z)/16:2(7Z,10Z)/16:2(7Z,10Z)) [plastoglobuli]
   Genes: ATZin9_1G50640

180. phytyl ester synthase (PES_pg43_EXP_2), EC 2.3.1.-
   [FA0705] CoA 16:2(7Z,10Z) [(7Z,10Z)-Hexadecadienoyl-CoA] [chloroplastMembrane] + [GL0201] DG(16:2(7Z,10Z)/16:2(7Z,10Z)) [chloroplastMembrane] + 0.461399 prot_G00921 [chloroplast] => CoA [chloroplast] + [GL0301] TG(16:2(7Z,10Z)/16:2(7Z,10Z)/16:2(7Z,10Z)) [plastoglobuli]
   Genes: ATZin9_3G35740

181. phytyl ester synthase (PES_pg44_EXP_1), EC 2.3.1.-
   [FA0705] CoA 16:2(7Z,10Z) [(7Z,10Z)-Hexadecadienoyl-CoA] [chloroplastMembrane] + [GL0201] DG(16:2(7Z,10Z)/16:3(7Z,10Z,13Z)) [chloroplastMembrane] + 0.459252 prot_G00207 [chloroplast] => CoA [chloroplast] + [GL0301] TG(16:2(7Z,10Z)_16:2(7Z,10Z)_16:3(7Z,10Z,13Z)) [plastoglobuli]
   Genes: ATZin9_1G50640

182. phytyl ester synthase (PES_pg44_EXP_2), EC 2.3.1.-
   [FA0705] CoA 16:2(7Z,10Z) [(7Z,10Z)-Hexadecadienoyl-CoA] [chloroplastMembrane] + [GL0201] DG(16:2(7Z,10Z)/16:3(7Z,10Z,13Z)) [chloroplastMembrane] + 0.461399 prot_G00921 [chloroplast] => CoA [chloroplast] + [GL0301] TG(16:2(7Z,10Z)_16:2(7Z,10Z)_16:3(7Z,10Z,13Z)) [plastoglobuli]
   Genes: ATZin9_3G35740

183. phytyl ester synthase (PES_pg45_EXP_1), EC 2.3.1.-
   [FA0705] CoA 16:2(7Z,10Z) [(7Z,10Z)-Hexadecadienoyl-CoA] [chloroplastMembrane] + [GL0201] DG(18:1(9Z)/16:0), prokaryotic [chloroplastMembrane] + 0.459252 prot_G00207 [chloroplast] => CoA [chloroplast] + [GL0301] TG(16:0_16:2(7Z,10Z)_18:1(9Z)) [plastoglobuli]
   Genes: ATZin9_1G50640

184. phytyl ester synthase (PES_pg45_EXP_2), EC 2.3.1.-
   [FA0705] CoA 16:2(7Z,10Z) [(7Z,10Z)-Hexadecadienoyl-CoA] [chloroplastMembrane] + [GL0201] DG(18:1(9Z)/16:0), prokaryotic [chloroplastMembrane] + 0.461399 prot_G00921 [chloroplast] => CoA [chloroplast] + [GL0301] TG(16:0_16:2(7Z,10Z)_18:1(9Z)) [plastoglobuli]
   Genes: ATZin9_3G35740

185. phytyl ester synthase (PES_pg46_EXP_1), EC 2.3.1.-
   [FA0705] CoA 16:2(7Z,10Z) [(7Z,10Z)-Hexadecadienoyl-CoA] [chloroplastMembrane] + [GL0201] DG(18:1(9Z)/16:1(7Z)), prokaryotic [chloroplastMembrane] + 0.459252 prot_G00207 [chloroplast] => CoA [chloroplast] + [GL0301] TG(16:1(7Z)_16:2(7Z,10Z)_18:1(9Z)) [plastoglobuli]
   Genes: ATZin9_1G50640

186. phytyl ester synthase (PES_pg46_EXP_2), EC 2.3.1.-
   [FA0705] CoA 16:2(7Z,10Z) [(7Z,10Z)-Hexadecadienoyl-CoA] [chloroplastMembrane] + [GL0201] DG(18:1(9Z)/16:1(7Z)), prokaryotic [chloroplastMembrane] + 0.461399 prot_G00921 [chloroplast] => CoA [chloroplast] + [GL0301] TG(16:1(7Z)_16:2(7Z,10Z)_18:1(9Z)) [plastoglobuli]
   Genes: ATZin9_3G35740

187. phytyl ester synthase (PES_pg47_EXP_1), EC 2.3.1.-
   [FA0705] CoA 16:2(7Z,10Z) [(7Z,10Z)-Hexadecadienoyl-CoA] [chloroplastMembrane] + [GL0201] DG(16:0/18:3(9Z,12Z,15Z)), eukaryotic [chloroplastMembrane] + 0.459252 prot_G00207 [chloroplast] => CoA [chloroplast] + [GL0301] TG(16:0_16:2(7Z,10Z)_18:3(9Z,12Z,15Z)) [plastoglobuli]
   Genes: ATZin9_1G50640

188. phytyl ester synthase (PES_pg47_EXP_2), EC 2.3.1.-
   [FA0705] CoA 16:2(7Z,10Z) [(7Z,10Z)-Hexadecadienoyl-CoA] [chloroplastMembrane] + [GL0201] DG(16:0/18:3(9Z,12Z,15Z)), eukaryotic [chloroplastMembrane] + 0.461399 prot_G00921 [chloroplast] => CoA [chloroplast] + [GL0301] TG(16:0_16:2(7Z,10Z)_18:3(9Z,12Z,15Z)) [plastoglobuli]
   Genes: ATZin9_3G35740

189. phytyl ester synthase (PES_pg48_EXP_1), EC 2.3.1.-
   [FA0705] CoA 16:2(7Z,10Z) [(7Z,10Z)-Hexadecadienoyl-CoA] [chloroplastMembrane] + [GL0201] DG(18:1(9Z)/16:2(7Z,10Z)), prokaryotic [chloroplastMembrane] + 0.459252 prot_G00207 [chloroplast] => CoA [chloroplast] + [GL0301] TG(16:2(7Z,10Z)_16:2(7Z,10Z)_18:1(9Z)) [plastoglobuli]
   Genes: ATZin9_1G50640

190. phytyl ester synthase (PES_pg48_EXP_2), EC 2.3.1.-
   [FA0705] CoA 16:2(7Z,10Z) [(7Z,10Z)-Hexadecadienoyl-CoA] [chloroplastMembrane] + [GL0201] DG(18:1(9Z)/16:2(7Z,10Z)), prokaryotic [chloroplastMembrane] + 0.461399 prot_G00921 [chloroplast] => CoA [chloroplast] + [GL0301] TG(16:2(7Z,10Z)_16:2(7Z,10Z)_18:1(9Z)) [plastoglobuli]
   Genes: ATZin9_3G35740

191. phytyl ester synthase (PES_pg49_EXP_1), EC 2.3.1.-
   [FA0705] CoA 16:2(7Z,10Z) [(7Z,10Z)-Hexadecadienoyl-CoA] [chloroplastMembrane] + [GL0201] DG(18:2(9Z,12Z)/16:1(7Z)), prokaryotic [chloroplastMembrane] + 0.459252 prot_G00207 [chloroplast] => CoA [chloroplast] + [GL0301] TG(16:1(7Z)_16:2(7Z,10Z)_18:2(9Z,12Z)) [plastoglobuli]
   Genes: ATZin9_1G50640

192. phytyl ester synthase (PES_pg49_EXP_2), EC 2.3.1.-
   [FA0705] CoA 16:2(7Z,10Z) [(7Z,10Z)-Hexadecadienoyl-CoA] [chloroplastMembrane] + [GL0201] DG(18:2(9Z,12Z)/16:1(7Z)), prokaryotic [chloroplastMembrane] + 0.461399 prot_G00921 [chloroplast] => CoA [chloroplast] + [GL0301] TG(16:1(7Z)_16:2(7Z,10Z)_18:2(9Z,12Z)) [plastoglobuli]
   Genes: ATZin9_3G35740

193. phytyl ester synthase (PES_pg4_EXP_1), EC 2.3.1.-
   [FA0706] 16:0-acp [Hexadecanoyl-[acyl-carrier-protein]] [chloroplast] + [GL0201] DG(16:1(7Z)_16:2(7Z,10Z)) [chloroplastMembrane] + 0.459252 prot_G00207 [chloroplast] => holo-[acyl-carrier-protein] [chloroplast] + [GL0301] TG(16:0_16:1(7Z)_16:2(7Z,10Z)) [plastoglobuli]
   Genes: ATZin9_1G50640

194. phytyl ester synthase (PES_pg4_EXP_2), EC 2.3.1.-
   [FA0706] 16:0-acp [Hexadecanoyl-[acyl-carrier-protein]] [chloroplast] + [GL0201] DG(16:1(7Z)_16:2(7Z,10Z)) [chloroplastMembrane] + 0.461399 prot_G00921 [chloroplast] => holo-[acyl-carrier-protein] [chloroplast] + [GL0301] TG(16:0_16:1(7Z)_16:2(7Z,10Z)) [plastoglobuli]
   Genes: ATZin9_3G35740

195. phytyl ester synthase (PES_pg50_EXP_1), EC 2.3.1.-
   [FA0705] CoA 16:2(7Z,10Z) [(7Z,10Z)-Hexadecadienoyl-CoA] [chloroplastMembrane] + [GL0201] DG(18:2(9Z,12Z)/16:2(7Z,10Z)), prokaryotic [chloroplastMembrane] + 0.459252 prot_G00207 [chloroplast] => CoA [chloroplast] + [GL0301] TG(16:2(7Z,10Z)_16:2(7Z,10Z)_18:2(9Z,12Z)) [plastoglobuli]
   Genes: ATZin9_1G50640

196. phytyl ester synthase (PES_pg50_EXP_2), EC 2.3.1.-
   [FA0705] CoA 16:2(7Z,10Z) [(7Z,10Z)-Hexadecadienoyl-CoA] [chloroplastMembrane] + [GL0201] DG(18:2(9Z,12Z)/16:2(7Z,10Z)), prokaryotic [chloroplastMembrane] + 0.461399 prot_G00921 [chloroplast] => CoA [chloroplast] + [GL0301] TG(16:2(7Z,10Z)_16:2(7Z,10Z)_18:2(9Z,12Z)) [plastoglobuli]
   Genes: ATZin9_3G35740

197. phytyl ester synthase (PES_pg51_EXP_1), EC 2.3.1.-
   [FA0705] CoA 16:2(7Z,10Z) [(7Z,10Z)-Hexadecadienoyl-CoA] [chloroplastMembrane] + [GL0201] DG(18:2(9Z,12Z)/16:3(7Z,10Z,13Z)), prokaryotic [chloroplastMembrane] + 0.459252 prot_G00207 [chloroplast] => CoA [chloroplast] + [GL0301] TG(16:2(7Z,10Z)_16:3(7Z,10Z,13Z)_18:2(9Z,12Z)) [plastoglobuli]
   Genes: ATZin9_1G50640

198. phytyl ester synthase (PES_pg51_EXP_2), EC 2.3.1.-
   [FA0705] CoA 16:2(7Z,10Z) [(7Z,10Z)-Hexadecadienoyl-CoA] [chloroplastMembrane] + [GL0201] DG(18:2(9Z,12Z)/16:3(7Z,10Z,13Z)), prokaryotic [chloroplastMembrane] + 0.461399 prot_G00921 [chloroplast] => CoA [chloroplast] + [GL0301] TG(16:2(7Z,10Z)_16:3(7Z,10Z,13Z)_18:2(9Z,12Z)) [plastoglobuli]
   Genes: ATZin9_3G35740

199. phytyl ester synthase (PES_pg52_EXP_1), EC 2.3.1.-
   [FA0705] CoA 16:2(7Z,10Z) [(7Z,10Z)-Hexadecadienoyl-CoA] [chloroplastMembrane] + [GL0201] DG(18:3(9Z,12Z,15Z)/16:2(7Z,10Z)), prokaryotic [chloroplastMembrane] + 0.459252 prot_G00207 [chloroplast] => CoA [chloroplast] + [GL0301] TG(16:2(7Z,10Z)_16:2(7Z,10Z)_18:3(9Z,12Z,15Z)) [plastoglobuli]
   Genes: ATZin9_1G50640

200. phytyl ester synthase (PES_pg52_EXP_2), EC 2.3.1.-
   [FA0705] CoA 16:2(7Z,10Z) [(7Z,10Z)-Hexadecadienoyl-CoA] [chloroplastMembrane] + [GL0201] DG(18:3(9Z,12Z,15Z)/16:2(7Z,10Z)), prokaryotic [chloroplastMembrane] + 0.461399 prot_G00921 [chloroplast] => CoA [chloroplast] + [GL0301] TG(16:2(7Z,10Z)_16:2(7Z,10Z)_18:3(9Z,12Z,15Z)) [plastoglobuli]
   Genes: ATZin9_3G35740

201. phytyl ester synthase (PES_pg53_EXP_1), EC 2.3.1.-
   [FA0705] CoA 16:2(7Z,10Z) [(7Z,10Z)-Hexadecadienoyl-CoA] [chloroplastMembrane] + [GL0201] DG(18:3(9Z,12Z,15Z)/16:3(7Z,10Z,13Z)), prokaryotic [chloroplastMembrane] + 0.459252 prot_G00207 [chloroplast] => CoA [chloroplast] + [GL0301] TG(16:2(7Z,10Z)_16:3(7Z,10Z,13Z)_18:3(9Z,12Z,15Z)) [plastoglobuli]
   Genes: ATZin9_1G50640

202. phytyl ester synthase (PES_pg53_EXP_2), EC 2.3.1.-
   [FA0705] CoA 16:2(7Z,10Z) [(7Z,10Z)-Hexadecadienoyl-CoA] [chloroplastMembrane] + [GL0201] DG(18:3(9Z,12Z,15Z)/16:3(7Z,10Z,13Z)), prokaryotic [chloroplastMembrane] + 0.461399 prot_G00921 [chloroplast] => CoA [chloroplast] + [GL0301] TG(16:2(7Z,10Z)_16:3(7Z,10Z,13Z)_18:3(9Z,12Z,15Z)) [plastoglobuli]
   Genes: ATZin9_3G35740

203. phytyl ester synthase (PES_pg54_EXP_1), EC 2.3.1.-
   [FA0705] CoA 16:2(7Z,10Z) [(7Z,10Z)-Hexadecadienoyl-CoA] [chloroplastMembrane] + [GL0201] DG(18:1(9Z)_18:2(9Z,12Z)) [chloroplastMembrane] + 0.459252 prot_G00207 [chloroplast] => CoA [chloroplast] + [GL0301] TG(16:2(7Z,10Z)_18:1(9Z)_18:2(9Z,12Z)) [plastoglobuli]
   Genes: ATZin9_1G50640

204. phytyl ester synthase (PES_pg54_EXP_2), EC 2.3.1.-
   [FA0705] CoA 16:2(7Z,10Z) [(7Z,10Z)-Hexadecadienoyl-CoA] [chloroplastMembrane] + [GL0201] DG(18:1(9Z)_18:2(9Z,12Z)) [chloroplastMembrane] + 0.461399 prot_G00921 [chloroplast] => CoA [chloroplast] + [GL0301] TG(16:2(7Z,10Z)_18:1(9Z)_18:2(9Z,12Z)) [plastoglobuli]
   Genes: ATZin9_3G35740

205. phytyl ester synthase (PES_pg55_EXP_1), EC 2.3.1.-
   [FA0705] CoA 16:2(7Z,10Z) [(7Z,10Z)-Hexadecadienoyl-CoA] [chloroplastMembrane] + [GL0201] DG(18:2(9Z,12Z)/18:2(9Z,12Z)) [chloroplastMembrane] + 0.459252 prot_G00207 [chloroplast] => CoA [chloroplast] + [GL0301] TG(16:2(7Z,10Z)_18:2(9Z,12Z)_18:2(9Z,12Z)) [plastoglobuli]
   Genes: ATZin9_1G50640

206. phytyl ester synthase (PES_pg55_EXP_2), EC 2.3.1.-
   [FA0705] CoA 16:2(7Z,10Z) [(7Z,10Z)-Hexadecadienoyl-CoA] [chloroplastMembrane] + [GL0201] DG(18:2(9Z,12Z)/18:2(9Z,12Z)) [chloroplastMembrane] + 0.461399 prot_G00921 [chloroplast] => CoA [chloroplast] + [GL0301] TG(16:2(7Z,10Z)_18:2(9Z,12Z)_18:2(9Z,12Z)) [plastoglobuli]
   Genes: ATZin9_3G35740